Cardiolipin Biosynthesis CL(10:0/12:0/i-14:0/i-17:0) (SMP0176833, PW178525)

Organism: Homo sapiens
Category: Metabolite Pathway / Metabolic

Reactions among these elements:
1. Dihydroxyacetone phosphate + NADH => Glycerol 3-phosphate + NAD; catalyst: Glycerol-3-phosphate dehydrogenase [NAD(+)], cytoplasmic (GPD1)
2. Decanoyl-CoA + Glycerol 3-phosphate => Coenzyme A + LysoPA(10:0/0:0); catalyst: Glycerol-3-phosphate acyltransferase (GPAM), glycerol-3-phosphate acyltransferase
3. LysoPA(10:0/0:0) + Lauroyl-CoA => Coenzyme A + PA(10:0/12:0); catalyst: 1-Acyl-sn-glycerol-3-phosphate acyltransferase epsilon

Proteins:
Glycerol-3-phosphate dehydrogenase [NAD(+)], cytoplasmic (GPD1, P21695); 1-Acyl-sn-glycerol-3-phosphate acyltransferase epsilon (AGPAT5, Q9NUQ2); Phosphatidate cytidylyltransferase 2 (CDS2, O95674); CDP-diacylglycerol--glycerol-3-phosphate 3-phosphatidyltransferase, mitochondrial (PGS1, Q32NB8); Phosphatidylglycerophosphatase and protein-tyrosine phosphatase 1 (PTPMT1, Q8WUK0); Cardiolipin synthase (CRLS1, Q9UJA2); Glycerol-3-phosphate acyltransferase

Genes in the diagram:
GPAM

Metabolites:
CDP-DG(10:0/12:0); CDP-DG(i-14:0/i-17:0); Coenzyme A; Cytidine monophosphate; Cytidine triphosphate; Decanoyl-CoA; Dihydroxyacetone phosphate; Glycerol 3-phosphate; Hydrogen Ion; Lauroyl-CoA; LysoPA(10:0/0:0); NAD; NADH; PA(10:0/12:0); PG(16:0/16:0); PGP(10:0/12:0); Phosphate; Pyrophosphate; Water

Description:
Cardiolipin (CL) is an important component of the inner mitochondrial membrane where it constitutes about 20% of the total lipid composition. It is essential for the optimal function of numerous enzymes that are involved in mitochondrial energy metabolism (Wikipedia). Cardiolipin biosynthesis occurs mainly in the mitochondria, but there also exists an alternative synthesis route for CDP-diacylglycerol that takes place in the endoplasmic reticulum. This second route may supplement this pathway. All membrane-localized enzymes are coloured dark green in the image. First, dihydroxyacetone phosphate (or glycerone phosphate) from glycolysis is used by the cytosolic enzyme glycerol-3-phosphate dehydrogenase [NAD(+)] to synthesize sn-glycerol 3-phosphate. Second, the mitochondrial outer membrane enzyme glycerol-3-phosphate acyltransferase esterifies an acyl-group to the sn-1 position of sn-glycerol 3-phosphate to form 1-acyl-sn-glycerol 3-phosphate (lysophosphatidic acid or LPA). Third, the enzyme 1-acyl-sn-glycerol-3-phosphate acyltransferase converts LPA into phosphatidic acid (PA or 1,2-diacyl-sn-glycerol 3-phosphate) by esterifying an acyl-group to the sn-2 position of the glycerol backbone. PA is then transferred to the inner mitochondrial membrane to continue cardiolipin synthesis. Fourth, magnesium-dependent phosphatidate cytidylyltransferase catalyzes the conversion of PA into CDP-diacylglycerol. Fifth, CDP-diacylglycerol--glycerol-3-phosphate 3-phosphatidyltransferase synthesizes phosphatidylglycerophosphate (PGP). Sixth, phosphatidylglycerophosphatase and protein-tyrosine phosphatase dephosphorylates PGP to form phosphatidylglycerol (PG). Last, cardiolipin synthase catalyzes the synthesis of cardiolipin by transferring a phosphatidyl group from a second CDP-diacylglycerol to PG. It requires a divalent metal cation cofactor.

References:
PMID 16678169, PMID 21173190, PMID 22409430, PMID 16460752, PMID 24549054, PMID 7772607, PMID 14702039, PMID 17974005